One subsystem of AGORA2 Salmonella enterica subsp enterica serovar Enteritidis str 648900 1 16, a genome-scale metabolic model of Salmonella enterica subsp enterica serovar Enteritidis str 648900 1 16, version 2.01: 17 reactions and 24 genes.

reaction | equation | compartment | EC | gene rule | PMID
5aizc decarboxylase | 5-amino-1-(5-phospho-D-ribosyl)imidazole-4-carboxylate + H+ → 5-amino-1-(5-phospho-D-ribosyl)imidazole + CO2 | cytosol | 4.1.1.21 | (SEEE0116_RS35335 and SEEE0116_RS35340) or SEEE0116_RS35340 or SEEE0116_RS35335 | -
5-Hydroxyisourate amidohydrolase | 5-Hydroxyisourate + H2O ⇌ 5-Hydroxy-2-oxo-4-ureido-2,5-dihydro-1H-imidazole-5-carboxylate + H+ | cytosol | - | SEEE0116_RS27565 or WP_000126602.1 or WP_000459957.1 | -
Adenosine Deaminase | Adenosine + H2O + H+ → Inosine + Ammonium | cytosol | 3.5.4.4 | WP_000565571.1 or SEEE0116_RS34465 | -
Purine-Nucleoside Phosphorylase (Inosine) | Inosine + phosphate ⇌ Hypoxanthine + alpha-D-Ribose 1-phosphate | cytosol | 2.4.2.1, 2.4.2.15 | SEEE0116_RS37180 or SEEE0116_RS43540 or (WP_001119748.1 or WP_000224865.1) | -
Purine-Nucleoside Phosphorylase (Deoxyinosine) | Deoxyinosine + phosphate ⇌ 2-Deoxy-D-ribose 1-phosphate + Hypoxanthine | cytosol | 2.4.2.1, 2.4.2.4 | SEEE0116_RS37180 or SEEE0116_RS43540 or (WP_000224865.1 or WP_001119748.1) | -
Purine-Nucleoside Phosphorylase (Deoxyadenosine) | 2-deoxyadenosine + phosphate ⇌ 2-Deoxy-D-ribose 1-phosphate + Adenine | cytosol | 2.4.2.1 | SEEE0116_RS37180 or SEEE0116_RS43540 or (WP_000224865.1 or WP_001119748.1) | -
Purine-Nucleoside Phosphorylase (Deoxyguanosine) | Deoxyguanosine + phosphate ⇌ 2-Deoxy-D-ribose 1-phosphate + Guanine | cytosol | 2.4.2.1, 2.4.2.4 | SEEE0116_RS37180 or SEEE0116_RS43540 or (WP_000224865.1 or WP_001119748.1) | -
Guanine Deaminase | Guanine + H2O + H+ → Ammonium + Xanthine | cytosol | 3.5.4.3 | WP_000565571.1 or SEEE0116_RS34465 | -
xanthine phosphoribosyltransferase | 5-Phospho-alpha-D-ribose 1-diphosphate + Xanthine → Diphosphate + Xanthosine 5-phosphate | cytosol | 2.4.2.22, 2.4.2.8 | SEEE0116_RS30050 or SEEE0116_RS30695 or WP_001292018.1 | -
Purine-Nucleoside Phosphorylase (Guanosine) | Guanosine + phosphate ⇌ Guanine + alpha-D-Ribose 1-phosphate | cytosol | 2.4.2.1, 2.4.2.15 | SEEE0116_RS37180 or SEEE0116_RS43540 or (WP_001119748.1 or WP_000224865.1) | -
Purine nucleoside:orthophosphate ribosyltransferase | Nebularine + phosphate ⇌ Purine + alpha-D-Ribose 1-phosphate | cytosol | - | WP_000224865.1 or WP_001119748.1 | -
adenosine hydrolase | Adenosine + H2O → Adenine + D-ribose | cytosol | 3.2.2.8 | SEEE0116_RS37560 | -
allantoinase | Allantoin + H2O → allantoate + H+ | cytosol | 3.5.2.5 | SEEE0116_RS35385 | -
Allantoate amidinohydrolase | allantoate + H2O ⇌ (-)-Ureidoglycolate + Urea | cytosol | 3.5.3.4 | WP_000195683.1 | -
ureidoglycolate dehydrogenase | NAD+ + (-)-Ureidoglycolate → H+ + NADH + Oxalureate | cytosol | 1.1.1.154 | (WP_000104231.1 or WP_000703943.1 or SEEE0116_RS35360) or (SEEE0116_RS35360 or WP_000104231.1 or WP_000703943.1) | -
(S)-urdglyc[c]:nad[c]P+ oxidoreductase | NADP+ + (-)-Ureidoglycolate ⇌ H+ + NADPH + Oxalureate | cytosol | 1.1.1.154 | (SEEE0116_RS35360 or WP_000703943.1 or WP_000104231.1) or (SEEE0116_RS35360 or WP_000703943.1 or WP_000104231.1) | -
5-Nucleotidase (IMP) | H2O + IMP → Inosine + phosphate | cytosol | 3.1.3.5, 3.1.3.99 | SEEE0116_RS47765 or SEEE0116_RS40825 or SEEE0116_RS37465 or SEEE0116_RS31570 | -

Genes: SEEE0116_RS35335, SEEE0116_RS35340, SEEE0116_RS27565, WP_000126602.1, WP_000459957.1, WP_000565571.1, SEEE0116_RS34465, SEEE0116_RS37560, WP_000195683.1, SEEE0116_RS35385, SEEE0116_RS47765, SEEE0116_RS40825, SEEE0116_RS37465, SEEE0116_RS31570, WP_000224865.1, WP_001119748.1, SEEE0116_RS37180, SEEE0116_RS43540, WP_000104231.1, WP_000703943.1, SEEE0116_RS35360, SEEE0116_RS30050, SEEE0116_RS30695, WP_001292018.1

Subsystem: Purine catabolism